Coenzyme A Biosynthesis in an organism or community that the file does not name
Subsystem of 2015_07_15_model (marichards/methanococcus), a genome-scale metabolic model of an organism or community that the file does not name. It holds 8 reactions and 7 genes.

reaction | equation | compartment | EC | gene rule | PMID
rxn00346_c0: L-Aspartate 1-carboxy-lyase | H + L-Aspartate => CO2 + beta-Alanine | cytosol | 4.1.1.11, 4.1.1.15 | - | -
rxn01791_c0: (R)-Pantoate:beta-alanine ligase (AMP-forming) | ATP + Pantoate + beta-Alanine => PPi + AMP + PAN | cytosol | 6.3.2.1 | mmp0087 | -
rxn12510_c0: ATP:pantothenate 4'-phosphotransferase | ATP + PAN <=> ADP + 4-phosphopantothenate | cytosol | 2.7.1.33 | mmp0398 | -
rxn09177_c0: phosphopantothenate-cysteine ligase | CTP + L-Cysteine + 4-phosphopantothenate => CMP + PPi + R-4'-Phosphopantothenoyl-L-cysteine | cytosol | 6.3.2.5 | mmp0204 or mmp1606 | -
rxn02341_c0: N-[(R)-4'-Phosphopantothenoyl]-L-cysteine carboxy-lyase | H + R-4'-Phosphopantothenoyl-L-cysteine => CO2 + Phosphopantetheine | cytosol | 4.1.1.36 | (mmp0204 or mmp1606) and (mmp0204 or mmp1606) | -
rxn02175_c0: ATP:pantetheine-4'-phosphate adenylyltransferase | ATP + Phosphopantetheine <=> PPi + Dephospho-CoA | cytosol | 2.7.7.3 | mmp1093 | -
rxn00100_c0: ATP:dephospho-CoA 3'-phosphotransferase | ATP + Dephospho-CoA => CoA + ADP | cytosol | 2.7.1.24 | mmp1071 or mmp1282 | -
rxn12512_c0: (R)-4'-Phosphopantothenate:L-cysteine ligase | ATP + L-Cysteine + 4-phosphopantothenate => PPi + R-4'-Phosphopantothenoyl-L-cysteine + AMP | cytosol | 6.3.2.5 | mmp0204 or mmp1606 | -